blankName (saracardoso/Metabolic_Models): Drug metabolism (part 3 of 4)
Organism: Homo sapiens
572 reactions and 55 genes.

reaction | equation | compartment | EC | gene rule | PMID
MAR12375: oxidation of pravastatin to 3-hydroxy pravastatin in hepatocytes | H+ + NADPH + O2 + pravastatin => H2O + NADP+ + 3'-S-hydroxy-pravastatin | endoplasmic reticulum | 1.14.13.-, 1.14.13.30 | CYP3A4 or CYP4F2 or CYP4F3 | 9929499, 1680649, 9804052, 11192473 Closed in the default model.
MAR12894: 3HPVSitr | 3'-S-hydroxy-pravastatin [endoplasmic reticulum] => 3'-S-hydroxy-pravastatin [cytosol] | several | - | - | - Closed in the default model.
MAR12376: efflux of 3-S-hydroxy-pravastatin into bile | ATP [cytosol] + H2O [cytosol] + 3'-S-hydroxy-pravastatin [cytosol] => ADP [cytosol] + H+ [cytosol] + Pi [cytosol] + 3'-S-hydroxy-pravastatin [extracellular] | several | - | ABCC2 or ABCB11 or ABCG2 | 16714062, 17177112 Closed in the default model.
MAR12378: uptake of 3-hydroxy pravastatin by hepatocytes | HCO3- [cytosol] + 3'-S-hydroxy-pravastatin [extracellular] => HCO3- [extracellular] + 3'-S-hydroxy-pravastatin [cytosol] | several | - | SLCO1B1 or SLCO2B1 | 17177112 Closed in the default model.
MAR12377: 3-hydroxy pravastatin exit into portal blood | 3'-S-hydroxy-pravastatin [cytosol] => 3'-S-hydroxy-pravastatin [extracellular] | several | - | - | 11192473 Closed in the default model.
MAR12991: 3HPVSCOAhc | ATP + CoA + 3'-S-hydroxy-pravastatin => AMP + PPi + 3'-S-hydroxy-pravastatin-CoA | cytosol | - | - | - Closed in the default model.
MAR12379: conversion of 3-hydroxy simvastatin lactone to acid form | H2O + 3'-hydroxy-simvastatin-lactone form => H+ + 3'-hydroxy-simvastatin-acid form | cytosol | 3.1.1.2 | PON3 | 1976071, 9321523 Closed in the default model.
MAR12380: efflux of 3-hydroxy-simvastatin-acid form into bile | ATP [cytosol] + H2O [cytosol] + 3'-hydroxy-simvastatin-acid form [cytosol] => ADP [cytosol] + H+ [cytosol] + Pi [cytosol] + 3'-hydroxy-simvastatin-acid form [extracellular] | several | - | - | - Closed in the default model.
MAR12381: acid catalyzed rearrangement of 6-beta-hydroxy-simvastatin to 3-hydroxy simvastatin | 6'-beta-hydroxy simvastatin lactone => 3'-hydroxy-simvastatin-lactone form | endoplasmic reticulum | 1.14.13.-, 1.14.14.1 | CYP2D6 or CYP3A5 or CYP2C8 or CYP3A4 | 9321523, 9804052, 1976071, 1971563, 15998357, 9217719, 16388406 Closed in the default model.
MAR12899: 3HSMVitr | 3'-hydroxy-simvastatin-lactone form [endoplasmic reticulum] => 3'-hydroxy-simvastatin-lactone form [cytosol] | several | - | - | - Closed in the default model.
MAR12382: isomerization of pravastatin to 3-alpha-iso-pravastatin in hepatocytes | pravastatin => 3-alpha-iso-pravastatin | cytosol | - | - | 9929499, 1680649, 11192473, 9804052 Closed in the default model.
MAR12387: oxidation of acetaminophen to 3-OH-acetaminophen in hepatocytes | H+ + NADPH + O2 + acetaminophen/paracetamol => H2O + NADP+ + 3-hydroxy-acetaminophen | endoplasmic reticulum | 1.14.13.- | CYP2E1 or CYP2A6 | 11095574 Closed in the default model.
MAR12389: excretion of 4-beta-OH-gliclazide into bile | ATP [cytosol] + H2O [cytosol] + 4-beta-OH-gliclazide [cytosol] => ADP [cytosol] + H+ [cytosol] + Pi [cytosol] + 4-beta-OH-gliclazide [extracellular] | several | - | - | 1794262 Closed in the default model.
MAR12390: oxidation of gliclazide to 4-beta-OH-gliclazide in hepatocytes | H+ + NADPH + O2 + Gliclazide => H2O + NADP+ + 4-beta-OH-gliclazide | endoplasmic reticulum | - | - | 18204476, 1794262, 17517049, 8825191, 3984386 Closed in the default model.
MAR12903: 4BHGLZitr | 4-beta-OH-gliclazide [endoplasmic reticulum] => 4-beta-OH-gliclazide [cytosol] | several | - | - | - Closed in the default model.
MAR12391: excretion of 4-beta-OH-gliclazide into hepatic vein | 4-beta-OH-gliclazide [cytosol] => 4-beta-OH-gliclazide [extracellular] | several | - | - | 8825191 Closed in the default model.
MAR12402: efflux of 4-OH-midazolam-glucuronide into hepatic vein | 4-OH-midazolam-glucuronide [cytosol] => 4-OH-midazolam-glucuronide [extracellular] | several | - | - | 18256203, 7199324 Closed in the default model.
MAR12403: glucuronidation of 4-OH-midazolam in enterocytes | UDP-glucuronate + 4-OH-midazolam => H+ + UDP + 4-OH-midazolam-glucuronide | endoplasmic reticulum | - | UGT2B4 or UGT2B7 or UGT1A4 | 8689807, 3196361, 8185679, 18256203, 17998299 Closed in the default model.
MAR12906: 4HMDGLUCitr | 4-OH-midazolam-glucuronide [endoplasmic reticulum] => 4-OH-midazolam-glucuronide [cytosol] | several | - | - | - Closed in the default model.
MAR12404: oxidation of midazolam to 4-OH-midazolam in hepatocytes | H+ + NADPH + O2 + Midazolam => H2O + NADP+ + 4-OH-midazolam | endoplasmic reticulum | 1.14.13.-, 1.14.14.1 | CYP3A5 or CYP3A4 | 8689807, 3196361, 8185679, 18256203, 17635335 Closed in the default model.
MAR12907: 4OHMDZitr | 4-OH-midazolam [endoplasmic reticulum] => 4-OH-midazolam [cytosol] | several | - | - | - Closed in the default model.
MAR12405: efflux of 4-OH-midazolam into hepatic vein | 4-OH-midazolam [cytosol] => 4-OH-midazolam [extracellular] | several | - | - | 18256203, 7199324 Closed in the default model.
MAR12406: oxidation of triol metabolite to 3-keto-5,6,-dihydroxy-pravastatin in hepatocytes | H+ + NADPH + O2 + triol metabolite of pravastatin => 2 H2O + NADP+ + 3-keto-5,6,-dihydroxy-pravastatin | endoplasmic reticulum | 1.14.13.- | CYP3A4 | 9929499, 1680649, 9804052, 11192474 Closed in the default model.
MAR12908: 56DHPVSitr | 3-keto-5,6,-dihydroxy-pravastatin [endoplasmic reticulum] => 3-keto-5,6,-dihydroxy-pravastatin [cytosol] | several | - | - | - Closed in the default model.
MAR12407: efflux of 3-keto-5,6,-dihydroxy-pravastatin into bile | ATP [cytosol] + H2O [cytosol] + 3-keto-5,6,-dihydroxy-pravastatin [cytosol] => ADP [cytosol] + H+ [cytosol] + Pi [cytosol] + 3-keto-5,6,-dihydroxy-pravastatin [extracellular] | several | - | ABCC2 or ABCB11 or ABCG2 | 16714062, 17177112 Closed in the default model.
MAR12408: exit of 3-keto-5,6,-dihydroxy-pravastatin into hepatic vein | 3-keto-5,6,-dihydroxy-pravastatin [cytosol] => 3-keto-5,6,-dihydroxy-pravastatin [extracellular] | several | - | - | 1680649, 11192473, 9804052, 16714062, 18563955 Closed in the default model.
MAR12412: glucuronidation of 5-hydroxy-fluvastatin | UDP-glucuronate + 5-hydroxy-fluvastatin => H+ + UDP + 5-hydroxy-fluvastatin-glucuronide | endoplasmic reticulum | - | - | 8104114 Closed in the default model.
MAR12414: oxidation of fluvastatin to 5-hydroxy-fluvastatin in hepatocytes | H+ + NADPH + O2 + fluvastatin => H2O + NADP+ + 5-hydroxy-fluvastatin | endoplasmic reticulum | 1.14.13.-, 1.14.14.1 | CYP2D6 or CYP2C9 or CYP2C8 or CYP3A4 | 10064574, 11368292, 8104114, 9804052 Closed in the default model.
MAR12444: glucuronidation of 6-hydroxy-fluvastatin | UDP-glucuronate + 5-hydroxy-fluvastatin => H+ + UDP + 6-hydroxy-fluvastatin-glucuronide | endoplasmic reticulum | - | - | 8104114 Closed in the default model.
MAR12910: 5OHFVSitr | 5-hydroxy-fluvastatin [endoplasmic reticulum] => 5-hydroxy-fluvastatin [cytosol] | several | - | - | - Closed in the default model.
MAR12415: efflux of 5-hydroxy-fluvastatin into bile for excretion into faeces | ATP [cytosol] + H2O [cytosol] + 5-hydroxy-fluvastatin [cytosol] => ADP [cytosol] + H+ [cytosol] + Pi [cytosol] + 5-hydroxy-fluvastatin [extracellular] | several | - | - | - Closed in the default model.
MAR12416: excretion of 6-alpha-OH-gliclazide into bile | ATP [cytosol] + H2O [cytosol] + 6-alpha-OH-gliclazide [cytosol] => ADP [cytosol] + H+ [cytosol] + Pi [cytosol] + 6-alpha-OH-gliclazide [extracellular] | several | - | - | 1794262 Closed in the default model.
MAR12417: oxidation of gliclazide to 6-alpha-OH-gliclazide in hepatocytes | H+ + NADPH + O2 + Gliclazide => H2O + NADP+ + 6-alpha-OH-gliclazide | endoplasmic reticulum | - | - | 18204476, 1794262, 17517049, 8825191, 3984386 Closed in the default model.
MAR12912: 6AHGLZitr | 6-alpha-OH-gliclazide [endoplasmic reticulum] => 6-alpha-OH-gliclazide [cytosol] | several | - | - | - Closed in the default model.
MAR12418: excretion of 6-alpha-OH-gliclazide into hepatic vein | 6-alpha-OH-gliclazide [cytosol] => 6-alpha-OH-gliclazide [extracellular] | several | - | - | 8825191 Closed in the default model.
MAR12419: excretion of 6-beta-OH-gliclazide into bile | ATP [cytosol] + H2O [cytosol] + 6-beta-OH-gliclazide [cytosol] => ADP [cytosol] + H+ [cytosol] + Pi [cytosol] + 6-beta-OH-gliclazide [extracellular] | several | - | - | 1794262 Closed in the default model.
MAR12420: excretion of 6-beta-OH-gliclazide-glucuronide into bile | ATP [cytosol] + H2O [cytosol] + 6-beta-OH-gliclazide-glucuronide [cytosol] => ADP [cytosol] + H+ [cytosol] + Pi [cytosol] + 6-beta-OH-gliclazide-glucuronide [extracellular] | several | - | - | 1794262 Closed in the default model.
MAR12421: glucuronidation of 6-beta-OH-gliclazide-glucuronide in hepatocytes | UDP-glucuronate + 6-beta-OH-gliclazide => H+ + UDP + 6-beta-OH-gliclazide-glucuronide | endoplasmic reticulum | - | - | 3984386 Closed in the default model.
MAR12913: 6BHGLZGLCitr | 6-beta-OH-gliclazide-glucuronide [endoplasmic reticulum] => 6-beta-OH-gliclazide-glucuronide [cytosol] | several | - | - | - Closed in the default model.
MAR12422: excretion of 6-beta-OH-gliclazide-glucuronide into hepatic vein | 6-beta-OH-gliclazide-glucuronide [cytosol] => 6-beta-OH-gliclazide-glucuronide [extracellular] | several | - | - | 8825191 Closed in the default model.
MAR12423: oxidation of gliclazide to 6-beta-OH-gliclazide in hepatocytes | H+ + NADPH + O2 + Gliclazide => H2O + NADP+ + 6-beta-OH-gliclazide | endoplasmic reticulum | 1.14.13.-, 1.14.14.1 | CYP2D6 or CYP2C9 or CYP2C8 or CYP2C19 | 18204476, 1794262, 17517049, 8825191, 3984386 Closed in the default model.
MAR13013: 6BHGLZitr | 6-beta-OH-gliclazide [endoplasmic reticulum] => 6-beta-OH-gliclazide [cytosol] | several | - | - | - Closed in the default model.
MAR12424: excretion of 6-beta-OH-gliclazide into hepatic vein | 6-beta-OH-gliclazide [cytosol] => 6-beta-OH-gliclazide [extracellular] | several | - | - | 8825191 Closed in the default model.
MAR12427: oxidation of 6-exomethylene simvastatin to 6-beta-hydroxy carboxy simvastatin lactone form | NADPH + 2 O2 + 6'-exomethylene-simvastatin-lactone form => H2O2 + NADP+ + 6'-beta-carboxy-simvastatin-lactone form | endoplasmic reticulum | 1.14.13.-, 1.14.14.1 | CYP2D6 or CYP3A5 or CYP2C8 or CYP3A4 | 9321523, 9804052, 1976071, 1971563, 15998357, 9217719, 16388406 Closed in the default model.
MAR12428: efflux of 6-epipravastatin into bile | ATP [cytosol] + H2O [cytosol] + 6-epipravastatin [cytosol] => ADP [cytosol] + H+ [cytosol] + Pi [cytosol] + 6-epipravastatin [extracellular] | several | - | ABCC2 or ABCB11 or ABCG2 | 16714062, 17177112 Closed in the default model.
MAR12431: uptake of 6-epi-pravastatin by hepatocytes | HCO3- [cytosol] + 6-epipravastatin [extracellular] => HCO3- [extracellular] + 6-epipravastatin [cytosol] | several | - | SLCO1B1 or SLCO2B1 | 17177112 Closed in the default model.
MAR12429: 6-epi-pravastatin exit into portal blood | 6-epipravastatin [cytosol] => 6-epipravastatin [extracellular] | several | - | - | 11192473 Closed in the default model.
MAR12430: isomerization of pravastatin to 6-epi-pravastatin in hepatocytes | pravastatin => 6-epipravastatin | cytosol | - | - | 9929499, 1680649, 11192473, 9804052 Closed in the default model.
MAR12436: oxidation of 6-exomethylene simvastatin to 6-beta-hydroxy methyl simvastatin | H+ + H2O + NADPH + O2 + 6'-exomethylene-simvastatin-lactone form => H2O2 + NADP+ + 6'-beta-hydroxy-methyl-simvastatin-lactone form | endoplasmic reticulum | 1.14.13.-, 1.14.14.1 | CYP2D6 or CYP3A5 or CYP2C8 or CYP3A4 | 9321523, 9804052, 1976071, 1971563, 15998357, 9217719, 16388406 Closed in the default model.
MAR12437: conversion of 6-beta-hydroxy simvastatin lactone to acid form | H2O + 6'-beta-hydroxy simvastatin lactone => H+ + 6'-beta-hydroxy simvastatin acid | cytosol | 3.1.1.2 | PON3 | 1976071, 9321523 Closed in the default model.
MAR12438: efflux of 6-beta-hydroxy simvastatin acid into bile | ATP [cytosol] + H2O [cytosol] + 6'-beta-hydroxy simvastatin acid [cytosol] => ADP [cytosol] + H+ [cytosol] + Pi [cytosol] + 6'-beta-hydroxy simvastatin acid [extracellular] | several | - | - | - Closed in the default model.
MAR12439: oxidation of simvastatin to 6-beta-hydroxy simvastatin | H+ + NADPH + O2 + simvastatin lactone form => H2O + NADP+ + 6'-beta-hydroxy simvastatin lactone | endoplasmic reticulum | 1.14.13.-, 1.14.14.1 | CYP2D6 or CYP3A5 or CYP2C8 or CYP3A4 | 9321523, 9804052, 1976071, 1971563, 15998357, 9217719, 16388406 Closed in the default model.
MAR12918: 6HSMVitr | 6'-beta-hydroxy simvastatin lactone [endoplasmic reticulum] => 6'-beta-hydroxy simvastatin lactone [cytosol] | several | - | - | - Closed in the default model.
MAR12443: oxidation of simvastatin to 6-exomethylene lactone form | H+ + NADPH + O2 + simvastatin lactone form => 2 H2O + NADP+ + 6'-exomethylene-simvastatin-lactone form | endoplasmic reticulum | 1.14.13.-, 1.14.14.1 | CYP2D6 or CYP3A5 or CYP2C8 or CYP3A4 | 9321523, 9804052, 1976071, 1971563, 15998357, 9217719, 16388406 Closed in the default model.
MAR12446: oxidation of fluvastatin to 6-hydroxy-fluvastatin in hepatocytes | H+ + NADPH + O2 + fluvastatin => H2O + NADP+ + 6-hydroxy-fluvastatin | endoplasmic reticulum | 1.14.13.- | CYP2C9 | 10064574, 11368292, 8104114, 9804052 Closed in the default model.
MAR12448: excretion of 7-alpha-OH-gliclazide into bile | ATP [cytosol] + H2O [cytosol] + 7-alpha-OH-gliclazide [cytosol] => ADP [cytosol] + H+ [cytosol] + Pi [cytosol] + 7-alpha-OH-gliclazide [extracellular] | several | - | - | 1794262 Closed in the default model.
MAR12449: oxidation of gliclazide to 7-alpha-OH-gliclazide in hepatocytes | H+ + NADPH + O2 + Gliclazide => H2O + NADP+ + 7-alpha-OH-gliclazide | endoplasmic reticulum | - | - | 18204476, 1794262, 17517049, 8825191, 3984386 Closed in the default model.
MAR12923: 7AHGLZitr | 7-alpha-OH-gliclazide [endoplasmic reticulum] => 7-alpha-OH-gliclazide [cytosol] | several | - | - | - Closed in the default model.
MAR12450: excretion of 7-alpha-OH-gliclazide into hepatic vein | 7-alpha-OH-gliclazide [cytosol] => 7-alpha-OH-gliclazide [extracellular] | several | - | - | 8825191 Closed in the default model.
MAR12451: excretion of 7-beta-OH-gliclazide into bile | ATP [cytosol] + H2O [cytosol] + 7-beta-OH-gliclazide [cytosol] => ADP [cytosol] + H+ [cytosol] + Pi [cytosol] + 7-beta-OH-gliclazide [extracellular] | several | - | - | 1794262 Closed in the default model.
MAR12452: excretion of 7-beta-OH-gliclazide-glucuronide into bile | ATP [cytosol] + H2O [cytosol] + 7-beta-OH-gliclazide-glucuronide [cytosol] => ADP [cytosol] + H+ [cytosol] + Pi [cytosol] + 7-beta-OH-gliclazide-glucuronide [extracellular] | several | - | - | 1794262 Closed in the default model.
MAR12453: glucuronidation of 7-beta-OH-gliclazide-glucuronide in hepatocytes | UDP-glucuronate + 7-beta-OH-gliclazide => H+ + UDP + 7-beta-OH-gliclazide-glucuronide | endoplasmic reticulum | - | - | 3984386 Closed in the default model.
MAR12924: 7BHGLZGLCitr | 7-beta-OH-gliclazide-glucuronide [endoplasmic reticulum] => 7-beta-OH-gliclazide-glucuronide [cytosol] | several | - | - | - Closed in the default model.
MAR12454: excretion of 7-beta-OH-gliclazide-glucuronide into hepatic vein | 7-beta-OH-gliclazide-glucuronide [cytosol] => 7-beta-OH-gliclazide-glucuronide [extracellular] | several | - | - | 8825191 Closed in the default model.
MAR12455: oxidation of gliclazide to 7-beta-OH-gliclazide in hepatocytes | H+ + NADPH + O2 + Gliclazide => H2O + NADP+ + 7-beta-OH-gliclazide | endoplasmic reticulum | 1.14.13.-, 1.14.14.1 | CYP2C9 or CYP2C8 or CYP2C19 | 18204476, 1794262, 17517049, 8825191, 3984386 Closed in the default model.
MAR13014: 7BHGLZitr | 7-beta-OH-gliclazide [endoplasmic reticulum] => 7-beta-OH-gliclazide [cytosol] | several | - | - | - Closed in the default model.
MAR12456: excretion of 7-beta-OH-gliclazide into hepatic vein | 7-beta-OH-gliclazide [cytosol] => 7-beta-OH-gliclazide [extracellular] | several | - | - | 8825191 Closed in the default model.
MAR12461: efflux of acetaminophen by P-gp from the enterocytes into lumen | ATP [cytosol] + H2O [cytosol] + acetaminophen/paracetamol [cytosol] => ADP [cytosol] + H+ [cytosol] + Pi [cytosol] + acetaminophen/paracetamol [extracellular] | several | 3.6.3.44 | ABCB1 | 16930294, 20955690 Closed in the default model.
MAR12469: uptake of acetaminophen by enterocytes | acetaminophen/paracetamol [extracellular] => acetaminophen/paracetamol [cytosol] | several | - | - | 8165189, 34689 Closed in the default model.
MAR12926: ACMPitr | acetaminophen/paracetamol [cytosol] => acetaminophen/paracetamol [endoplasmic reticulum] | several | - | - | - Closed in the default model.
MAR12462: glucuronidation of acetaminophen in hepatocytes | UDP-glucuronate + acetaminophen/paracetamol => H+ + UDP + Acetaminophen glucuronide | endoplasmic reticulum | 2.4.1.17 | UGT1A6 or UGT1A9 or UGT1A1 | 11714888, 11215692 Closed in the default model.
MAR12927: ACMPGLUitr | Acetaminophen glucuronide [endoplasmic reticulum] => Acetaminophen glucuronide [cytosol] | several | - | - | - Closed in the default model.
MAR12466: efflux of acetaminophen-glucuronide-conjugate from enterocytes into portal blood | ATP [cytosol] + H2O [cytosol] + Acetaminophen glucuronide [cytosol] => ADP [cytosol] + H+ [cytosol] + Pi [cytosol] + Acetaminophen glucuronide [extracellular] | several | - | ABCC3 | - Closed in the default model.
MAR12467: uptake of acetaminophen-glucuronide-conjugate by the hepatocytes | ATP [cytosol] + H2O [cytosol] + Acetaminophen glucuronide [extracellular] => ADP [cytosol] + H+ [cytosol] + Pi [cytosol] + Acetaminophen glucuronide [cytosol] | several | - | ABCC3 | - Closed in the default model.
MAR13001: NAPQIhr | H+ + NADPH + O2 + acetaminophen/paracetamol => 2 H2O + NADP+ + NAPQI | endoplasmic reticulum | - | - | - Closed in the default model.
MAR12996: TMACMPhr | 5 H+ + 6 NADPH + O2 + SAM + NAPQI + PAPS => 5 H2O + 6 NADP+ + SAH + thiomethyl-conjugate-acetaminophen + PAP | endoplasmic reticulum | - | - | - Closed in the default model.
MAR13006: PAPitr | PAP [endoplasmic reticulum] => PAP [cytosol] | several | - | - | - Closed in the default model.
MAR12732: glucuronidation of thiomethyl-acetaminophen conjugate in hepatocytes | UDP-glucuronate + thiomethyl-conjugate-acetaminophen => H+ + UDP + glucuronide-thiomethyl-acetaminophen conjugate | endoplasmic reticulum | - | - | 1026559 Closed in the default model.
MAR12856: formation of thiomethyl-sulphoxide-conjugate of acetaminophen in hepatocytes | H+ + NADPH + O2 + thiomethyl-conjugate-acetaminophen => H2O + NADP+ + thiomethyl-sulphoxide-conjugate-acetaminophen | endoplasmic reticulum | - | - | 11215692 Closed in the default model.
MAR12873: glucuronidation of thiomethyl-sulphoxide-conjugate of acetaminophen in hepatocytes | UDP-glucuronate + thiomethyl-sulphoxide-conjugate-acetaminophen => H+ + UDP + thiomethyl-sulphoxide-acetaminophen-glucuronide | endoplasmic reticulum | - | - | 1026559 Closed in the default model.
MAR12983: THSACMPitr | thiomethyl-sulphoxide-conjugate-acetaminophen [endoplasmic reticulum] => thiomethyl-sulphoxide-conjugate-acetaminophen [cytosol] | several | - | - | - Closed in the default model.
MAR12985: TMACMPitr | thiomethyl-conjugate-acetaminophen [endoplasmic reticulum] => thiomethyl-conjugate-acetaminophen [cytosol] | several | - | - | - Closed in the default model.
MAR12470: uptake of acetaminophen by the hepatocytes | ATP [cytosol] + H2O [cytosol] + acetaminophen/paracetamol [extracellular] => ADP [cytosol] + H+ [cytosol] + Pi [cytosol] + acetaminophen/paracetamol [cytosol] | several | - | ABCC3 | - Closed in the default model.
MAR12463: uptake of acetaminophen-glutathione-conjugate into the enterocytes | acetaminophen-glutathione-conjugate [extracellular] => acetaminophen-glutathione-conjugate [cytosol] | several | - | - | 533560 Closed in the default model.
MAR12464: efflux of acetaminophen-glutathione-conjugate from enterocytes into portal blood | ATP [cytosol] + H2O [cytosol] + acetaminophen-glutathione-conjugate [cytosol] => ADP [cytosol] + H+ [cytosol] + Pi [cytosol] + acetaminophen-glutathione-conjugate [extracellular] | several | - | ABCC3 | - Closed in the default model.
MAR12465: uptake of acetaminophen-glutathione-conjugate by the hepatocytes | ATP [cytosol] + H2O [cytosol] + acetaminophen-glutathione-conjugate [extracellular] => ADP [cytosol] + H+ [cytosol] + Pi [cytosol] + acetaminophen-glutathione-conjugate [cytosol] | several | - | ABCC3 | - Closed in the default model.
MAR13000: ACMPGLUTitr | acetaminophen-glutathione-conjugate [cytosol] => acetaminophen-glutathione-conjugate [endoplasmic reticulum] | several | - | - | - Closed in the default model.
MAR12993: ACMPGLUTTRsc | acetaminophen-glutathione-conjugate => glutamate + cysteine-conjugate-acetaminophen + glycine | endoplasmic reticulum | - | - | - Closed in the default model.
MAR13004: GLYitr | glycine [endoplasmic reticulum] => glycine [cytosol] | several | - | - | - Closed in the default model.
MAR12998: CYSACMPitr | cysteine-conjugate-acetaminophen [endoplasmic reticulum] => cysteine-conjugate-acetaminophen [cytosol] | several | - | - | - Closed in the default model.
MAR12559: acetylation of cysteine-conjugate-acetaminophen in hepatocytes | acetyl-CoA + cysteine-conjugate-acetaminophen => CoA + H+ + acetaminophen-mercapturate-conjugate/N-acetyl-cysteine-acetaminophen | cytosol | - | - | 11215692 Closed in the default model.
MAR12787: efflux of acetaminophen-mercapturate-conjugate from enterocytes into portal blood | ATP [cytosol] + H2O [cytosol] + acetaminophen-mercapturate-conjugate/N-acetyl-cysteine-acetaminophen [cytosol] => ADP [cytosol] + H+ [cytosol] + Pi [cytosol] + acetaminophen-mercapturate-conjugate/N-acetyl-cysteine-acetaminophen [extracellular] | several | - | ABCC3 | - Closed in the default model.
MAR12788: uptake of acetaminophen-mercapturate-conjugate by the hepatocytes | ATP [cytosol] + H2O [cytosol] + acetaminophen-mercapturate-conjugate/N-acetyl-cysteine-acetaminophen [extracellular] => ADP [cytosol] + H+ [cytosol] + Pi [cytosol] + acetaminophen-mercapturate-conjugate/N-acetyl-cysteine-acetaminophen [cytosol] | several | - | ABCC3 | - Closed in the default model.
MAR12560: efflux of cysteine-conjugate-acetaminophen into hepatic vein | ATP [cytosol] + H2O [cytosol] + cysteine-conjugate-acetaminophen [cytosol] => ADP [cytosol] + H+ [cytosol] + Pi [cytosol] + cysteine-conjugate-acetaminophen [extracellular] | several | - | - | 1026559, 11215692 Closed in the default model.
MAR12474: alternative pathway for formation of AM19 from AM1 in hepatocytes | H+ + NADPH + O2 + AM1 (cyclosporine) => H2O + NADP+ + AM19 (cyclosporine) | endoplasmic reticulum | 1.14.13.-, 1.14.14.1 | CYP3A5 or CYP3A4 | 8595701 Closed in the default model.
MAR12928: AM19CSitr | AM19 (cyclosporine) [endoplasmic reticulum] => AM19 (cyclosporine) [cytosol] | several | - | - | - Closed in the default model.
MAR12476: efflux of AM19-cyclosporine into bile | ATP [cytosol] + H2O [cytosol] + AM19 (cyclosporine) [cytosol] => ADP [cytosol] + H+ [cytosol] + Pi [cytosol] + AM19 (cyclosporine) [extracellular] | several | - | - | 8361996, 8595701, 3276417, 1788988 Closed in the default model.
MAR12524: efflux of AM19-cyclosporine into hepatic vein | AM19 (cyclosporine) [cytosol] => AM19 (cyclosporine) [extracellular] | several | - | - | 8361996, 8595701, 3276417, 1788988 Closed in the default model.
MAR12475: oxidation of AM9 to AM19 (cyclosporine) in hepatocytes | H+ + NADPH + O2 + AM9 (cyclosporine) => H2O + NADP+ + AM19 (cyclosporine) | endoplasmic reticulum | - | - | 8361996, 2568911, 10503812 Closed in the default model.
MAR12477: demethylation of AM1A to AM1A4N in hepatocytes | H+ + SAH + AM1A (cyclosporine) => SAM + AM1A4N (cyclosporine) | cytosol | - | - | 8361996, 2568911, 10503812 Closed in the default model.
MAR12478: efflux of AM1A4N-cyclosporine into bile | ATP [cytosol] + H2O [cytosol] + AM1A4N (cyclosporine) [cytosol] => ADP [cytosol] + H+ [cytosol] + Pi [cytosol] + AM1A4N (cyclosporine) [extracellular] | several | - | - | 1788988, 8361996, 8595701, 3276417 Closed in the default model.
MAR12479: oxidation of AM1c to AM1Ac in hepatocytes (alternative mechanism) | O2 + AM1c (cyclosporine) => H+ + H2O + AM1Ac (cyclosporine) | endoplasmic reticulum | - | - | 8595701, 8361996 Closed in the default model.
MAR12481: formation of AM1A-cyclosporine in hepatocytes | NADPH + O2 + AM1AL (cyclosporine) => H2O + NADP+ + AM1A (cyclosporine) | endoplasmic reticulum | - | - | 8361996, 2568911, 10503812 Closed in the default model.
MAR12930: AM1ACSitr | AM1A (cyclosporine) [endoplasmic reticulum] => AM1A (cyclosporine) [cytosol] | several | - | - | - Closed in the default model.
MAR12482: efflux of AM1A-cyclosporine into bile | ATP [cytosol] + H2O [cytosol] + AM1A (cyclosporine) [cytosol] => ADP [cytosol] + H+ [cytosol] + Pi [cytosol] + AM1A (cyclosporine) [extracellular] | several | - | - | 8361996, 8595701, 3276417, 1788988 Closed in the default model.
MAR12483: efflux of AM1A (cyclosporine) into portal blood | AM1A (cyclosporine) [cytosol] => AM1A (cyclosporine) [extracellular] | several | - | - | 8849485, 1389941, 8361996, 8595701 Closed in the default model.
MAR12484: formation of AM1AL-cyclosporine in hepatocytes | NADP+ + AM1 (cyclosporine) => H+ + NADPH + AM1AL (cyclosporine) | cytosol | - | - | 8361996, 2568911, 10503812 Closed in the default model.
MAR12485: efflux of AM1AL-cyclosporine into bile | ATP [cytosol] + H2O [cytosol] + AM1AL (cyclosporine) [cytosol] => ADP [cytosol] + H+ [cytosol] + Pi [cytosol] + AM1AL (cyclosporine) [extracellular] | several | - | - | 1788988, 8361996, 8595701, 3276417 Closed in the default model.
MAR12486: efflux of AM1AL (cyclosporine) into portal blood | AM1AL (cyclosporine) [cytosol] => AM1AL (cyclosporine) [extracellular] | several | - | - | 8849485, 1389941, 8361996, 8595701 Closed in the default model.
MAR12931: AM1ALCSitr | AM1AL (cyclosporine) [cytosol] => AM1AL (cyclosporine) [endoplasmic reticulum] | several | - | - | - Closed in the default model.
MAR12487: demethylation of AM1c9 to AM1c4N9 in hepatocytes (alternative mechanism) | H+ + SAH + AM1c9 (cyclosporine) => SAM + AM1c4N9 (cyclosporine) | cytosol | - | - | 8595701, 8361996 Closed in the default model.
MAR12488: efflux of AM1c4N9-cyclosporine into bile | ATP [cytosol] + H2O [cytosol] + AM1c4N9 (cyclosporine) [cytosol] => ADP [cytosol] + H+ [cytosol] + Pi [cytosol] + AM1c4N9 (cyclosporine) [extracellular] | several | - | - | 1788988, 8361996, 8595701, 3276417 Closed in the default model.
MAR12489: oxidation of AM1c to AM1c9 in hepatocytes (alternative mechanism) | H+ + NADPH + O2 + AM1c (cyclosporine) => H2O + NADP+ + AM1c9 (cyclosporine) | endoplasmic reticulum | - | - | 8595701, 8361996 Closed in the default model.
MAR12932: AM1C9CSitr | AM1c9 (cyclosporine) [endoplasmic reticulum] => AM1c9 (cyclosporine) [cytosol] | several | - | - | - Closed in the default model.
MAR12490: efflux of AM1c9-cyclosporine into bile | ATP [cytosol] + H2O [cytosol] + AM1c9 (cyclosporine) [cytosol] => ADP [cytosol] + H+ [cytosol] + Pi [cytosol] + AM1c9 (cyclosporine) [extracellular] | several | - | - | 8361996, 8595701, 3276417, 1788988 Closed in the default model.
MAR12491: efflux of AM1c9-cyclosporine into hepatic vein | AM1c9 (cyclosporine) [cytosol] => AM1c9 (cyclosporine) [extracellular] | several | - | - | 8361996, 8595701, 3276417, 1788988 Closed in the default model.
MAR12492: oxidation of cyclosporine to AM1c in hepatocytes | H+ + NADPH + O2 + cyclosporine => H2O + NADP+ + AM1c (cyclosporine) | endoplasmic reticulum | - | - | 8361996, 2568911, 10503812 Closed in the default model.
MAR12495: glucuronidation of AM1c in hepatocytes | UDP-glucuronate + AM1c (cyclosporine) => H+ + UDP + AM1c-glucuronide (cyclosporine) | endoplasmic reticulum | - | - | 8361996 Closed in the default model.
MAR13015: AM1CCSitr | AM1c (cyclosporine) [endoplasmic reticulum] => AM1c (cyclosporine) [cytosol] | several | - | - | - Closed in the default model.
MAR12493: efflux of AM1c-cyclosporine into bile | ATP [cytosol] + H2O [cytosol] + AM1c (cyclosporine) [cytosol] => ADP [cytosol] + H+ [cytosol] + Pi [cytosol] + AM1c (cyclosporine) [extracellular] | several | - | - | 8361996, 8595701, 3276417, 1788988 Closed in the default model.
MAR12494: efflux of AM1c-cyclosporine into hepatic vein | AM1c (cyclosporine) [cytosol] => AM1c (cyclosporine) [extracellular] | several | - | - | 8361996, 8595701, 3276417, 1788988 Closed in the default model.
MAR12497: oxidation of cyclosporine to AM1 in hepatocytes | H+ + NADPH + O2 + cyclosporine => H2O + NADP+ + AM1 (cyclosporine) | endoplasmic reticulum | 1.14.13.-, 1.14.14.1 | CYP3A5 or CYP3A4 | 8361996, 2568911, 10503812 Closed in the default model.
MAR13024: AM1CSAitr | AM1 (cyclosporine) [endoplasmic reticulum] => AM1 (cyclosporine) [cytosol] | several | - | - | - Closed in the default model.
MAR12498: efflux of AM1 (cyclosporine) into portal blood | AM1 (cyclosporine) [cytosol] => AM1 (cyclosporine) [extracellular] | several | - | - | 8849485, 1389941, 8361996, 8595701 Closed in the default model.
MAR12525: efflux of AM1-cyclosporine into bile | ATP [cytosol] + H2O [cytosol] + AM1 (cyclosporine) [cytosol] => ADP [cytosol] + H+ [cytosol] + Pi [cytosol] + AM1 (cyclosporine) [extracellular] | several | - | - | 8361996, 8595701, 3276417, 1788988 Closed in the default model.
MAR12499: demethylation of AM9 to AM4N9 in hepatocytes | H+ + SAH + AM9 (cyclosporine) => SAM + AM4N9 (cyclosporine) | cytosol | - | - | 8361996, 2568911, 10503812 Closed in the default model.
MAR12501: efflux of AM4N9-cyclosporine into hepatic vein | AM4N9 (cyclosporine) [cytosol] => AM4N9 (cyclosporine) [extracellular] | several | - | - | 8361996, 8595701, 3276417, 1788988 Closed in the default model.
MAR12502: efflux of AM4N9-cyclosporine into bile | ATP [cytosol] + H2O [cytosol] + AM4N9 (cyclosporine) [cytosol] => ADP [cytosol] + H+ [cytosol] + Pi [cytosol] + AM4N9 (cyclosporine) [extracellular] | several | - | - | 8361996, 8595701, 3276417, 1788988 Closed in the default model.
MAR12500: oxidation of AM4N to AM4N9 in hepatocytes | H+ + NADPH + O2 + AM4N (cyclosporine) => H2O + NADP+ + AM4N9 (cyclosporine) | endoplasmic reticulum | - | - | 8361996, 2568911, 10503812 Closed in the default model.
MAR12934: AM4N9CSitr | AM4N9 (cyclosporine) [endoplasmic reticulum] => AM4N9 (cyclosporine) [cytosol] | several | - | - | - Closed in the default model.
MAR12503: demethylation of cyclosporine to AM4N in hepatocytes | H+ + SAH + cyclosporine => SAM + AM4N (cyclosporine) | cytosol | - | - | 8361996, 2568911, 10503812 Closed in the default model.
MAR12504: efflux of AM4N-cyclosporine into bile | ATP [cytosol] + H2O [cytosol] + AM4N (cyclosporine) [cytosol] => ADP [cytosol] + H+ [cytosol] + Pi [cytosol] + AM4N (cyclosporine) [extracellular] | several | - | - | 8361996, 8595701, 3276417, 1788988 Closed in the default model.
MAR12505: efflux of AM4N (cyclosporine) into portal blood | AM4N (cyclosporine) [cytosol] => AM4N (cyclosporine) [extracellular] | several | - | - | 8849485, 1389941, 8361996, 8595701 Closed in the default model.
MAR12935: AM4NCSitr | AM4N (cyclosporine) [cytosol] => AM4N (cyclosporine) [endoplasmic reticulum] | several | - | - | - Closed in the default model.
MAR12506: oxidation of cyclosporine to AM9 in hepatocytes | H+ + NADPH + O2 + cyclosporine => H2O + NADP+ + AM9 (cyclosporine) | endoplasmic reticulum | 1.14.13.-, 1.14.14.1 | CYP3A5 or CYP3A4 | 8361996, 2568911, 10503812 Closed in the default model.
MAR13025: AM9CSAitr | AM9 (cyclosporine) [endoplasmic reticulum] => AM9 (cyclosporine) [cytosol] | several | - | - | - Closed in the default model.
MAR12507: efflux of AM9-cyclosporine into bile | ATP [cytosol] + H2O [cytosol] + AM9 (cyclosporine) [cytosol] => ADP [cytosol] + H+ [cytosol] + Pi [cytosol] + AM9 (cyclosporine) [extracellular] | several | - | - | 8361996, 8595701, 3276417, 1788988 Closed in the default model.
MAR12508: efflux of AM9 (cyclosporine) into portal blood | AM9 (cyclosporine) [cytosol] => AM9 (cyclosporine) [extracellular] | several | - | - | 8849485, 1389941, 8361996, 8595701 Closed in the default model.
MAR12530: excretion of carboxy-gliclazide into bile | ATP [cytosol] + H2O [cytosol] + carboxy-gliclazide [cytosol] => ADP [cytosol] + H+ [cytosol] + Pi [cytosol] + carboxy-gliclazide [extracellular] | several | - | - | 1794262 Closed in the default model.
MAR12531: oxidation of methyl-hydroxy-gliclazide to carboxy-gliclazide in hepatocytes | O2 + Methyl-hydroxy-gliclazide => H+ + H2O + carboxy-gliclazide | endoplasmic reticulum | - | - | 18204476, 1794262, 17517049, 8825191, 3984386 Closed in the default model.
MAR12938: CRGLZitr | carboxy-gliclazide [endoplasmic reticulum] => carboxy-gliclazide [cytosol] | several | - | - | - Closed in the default model.
MAR12532: excretion of carboxy-gliclazide into hepatic vein | carboxy-gliclazide [cytosol] => carboxy-gliclazide [extracellular] | several | - | - | 8825191 Closed in the default model.
MAR12533: hydroxylation of cerivastatin-M1 to M24 in hepatocytes | H+ + NADPH + O2 + cerivastatin-M1 => H2O + NADP+ + cerivastatin-M24 | endoplasmic reticulum | 1.14.14.1, 1.14.13.- | CYP2C8 or CYP3A4 | 10976657, 12433802, 9172950, 10976657, 20739906, 9804052, 11129127 Closed in the default model.